Chlorocyclohexane and chlorobenzene degradation in Chlamydia pneumoniae
Subsystem of 83558.19 (emmamglass/Bacterial_Pathogens_GENRE_Database), a genome-scale metabolic model of Chlamydia pneumoniae. It holds 4 reactions and 1 gene.
The model file names no subsystems; reactions are grouped by the subsystem or pathway that their identifiers have in BiGG, VMH, KEGG or MetaCyc, so a group may be only a fragment of its pathway.
Identifiers like dia:Dtpsy_1592 are KEGG genes, often of other species, which seem to stand in for this genome's matching genes.

- 1,3,4,6-Tetrachloro-1,4-cyclohexadiene + H2O <=> H+ + Cl- + 2,4,5-Trichloro-2,5-cyclohexadiene-1-ol in the cytosol. 1,3,4,6-Tetrachloro-1,4-cyclohexadiene chlorohydrolase (EC 3.8.1.5), encoded by dia:Dtpsy_1592.
- 2,4,5-Trichloro-2,5-cyclohexadiene-1-ol + H2O <=> Cl- + 2,5-Dichloro-2,5-cyclohexadiene-1,4-diol + H+ in the cytosol. LINB2-RXN (EC 3.8.1.5), encoded by dia:Dtpsy_1592.
- beta-BHC + H2O <=> beta-2,3,4,5,6-Pentachlorocyclohexanol + H+ + Cl- in the cytosol. beta-hexachlorocyclohexane halidohydrolase (EC 3.8.1.5), encoded by dia:Dtpsy_1592.
- H2O + beta-2,3,4,5,6-Pentachlorocyclohexanol <=> beta-2,3,5,6-Tetrachloro-1,4-cyclohexanediol + H+ + Cl- in the cytosol. beta-2,3,4,5,6-Pentachlorocyclohexanol halidohydrolase (EC 3.8.1.5), encoded by dia:Dtpsy_1592.